Pyruvate metabolism in Staphylococcus aureus
Subsystem of 1280.0 (lanl/friendlyNets), a genome-scale metabolic model of Staphylococcus aureus. It holds 7 reactions and 9 genes.
The model file names no subsystems; reactions are grouped by the subsystem or pathway that their identifiers have in BiGG, VMH, KEGG or MetaCyc, so a group may be only a fragment of its pathway.

reaction | equation | compartment | EC | gene rule | PMID
rxn00935_c0: (S)-Malate:(acceptor) oxidoreductase | FAD + L-Malate + H+ <=> Oxaloacetate + FADH2 | cytosol | 1.1.5.4 | WP_000211359.1 or WP_001130051.1 | -
rxn00500_c0: (R)-Lactate:NAD+ oxidoreductase | NAD + D-Lactate <=> NADH + Pyruvate + H+ | cytosol | 1.1.1.28 | WP_000161536.1 | -
rxn01831_c0: (R)-Lactaldehyde:NAD+ oxidoreductase | D-Lactaldehyde + NAD <=> 2-Oxopropanal + NADH + H+ | cytosol | 1.1.1.21, 1.1.1.78, 1.1.1.79 | WP_000239131.1 or WP_000417016.1 or WP_000239131.1 or WP_000417016.1 | -
rxn01053_c0: (S)-lactaldehyde:NAD+ oxidoreductase | L-Lactaldehyde + H2O + NAD <=> NADH + 2 H+ + L-Lactate | cytosol | 1.2.1.-, 1.2.1.21, 1.2.1.22 | WP_000290400.1 | -
rxn00227_c0: Acetyl phosphate phosphohydrolase | H2O + Acetylphosphate => Phosphate + Acetate + H+ | cytosol | 3.6.1.7 | WP_001215907.1 | -
rxn00161_c0: (S)-Malate:NADP+ oxidoreductase(oxaloacetate-decarboxylating) | NADP + L-Malate => NADPH + CO2 + Pyruvate | cytosol | 1.1.1.40 | WP_000058383.1 | -
rxn00157_c0: Acetyl-CoA:formate C-acetyltransferase | Acetyl-CoA + Formate => CoA + Pyruvate | cytosol | 2.3.1.54 | WP_000894660.1 | -

Genes: WP_000211359.1, WP_001130051.1, WP_000161536.1, WP_000239131.1, WP_000417016.1, WP_000290400.1, WP_001215907.1, WP_000058383.1, WP_000894660.1